Tyrosine metabolism in Lactobacillus delbrueckii subsp bulgaricus ND02
Subsystem of AGORA2 Lactobacillus delbrueckii subsp bulgaricus ND02, a genome-scale metabolic model of Lactobacillus delbrueckii subsp bulgaricus ND02, version 2.01. It holds 5 reactions and 11 genes.
Reactions are grouped by the subsystem they have in other AGORA2 strains.

- 3,4-Dihydroxymandelaldehyde + H+ + NADH <-> 3,4-Dihydroxyphenylethyleneglycol + NAD+ in the cytoplasm. 3, 4-Dihydroxyphenylethyleneglycol:NAD+ Oxidoreductase (EC 1.1.1.1), encoded by LDBND_RS05485 or LDBND_RS04145 or LDBND_RS04880. Rhea 31150; KEGG R04880; MetaNetX MNXR94833.
- Maleylpyruvate <-> 3-Fumarylpyruvate in the cytoplasm. 3-Maleylpyruvate cis-trans-isomerase, encoded by WP_013439934.1.
- ATP + H+ + Protein tyrosine <-> Protein Tyrosine Phosphate + ADP in the cytoplasm. ATP:[protein]-L-tyrosine O-phosphotransferase (receptor-type), encoded by WP_002878237.1.
- 2-Oxoglutarate + L-tyrosine <-> 3-(4-hydroxyphenyl)pyruvate + L-glutamate in the cytoplasm. Tyrosine Transaminase (EC 2.6.1.1, 2.6.1.5, 2.6.1.57, 2.6.1.9), encoded by 767455.3.1628_21.peg or 767455.3.384_18.peg. KEGG R00734; MetaNetX MNXR105000.
- 2 3-(4-hydroxyphenyl)pyruvate + O2 -> 2 4-hydroxyphenylacetate + 2 CO2 in the cytoplasm. 4-Hydroxyphenylpyruvate:oxygen oxidoreductase (decarboxylating), encoded by LDBND_RS07465 or WP_013439948.1 or LDBND_RS10565 or WP_013440373.1.